Pathway: Pyrimidine metabolism - Corynebacterium pseudotuberculosis I19
KEGG pathway cpx00240
Organism: Corynebacterium pseudotuberculosis I19 (Prokaryotes > Bacteria > Actinomycetota > Corynebacterium)
The steps and any description are KEGG's general ones. This genome's genes are matched to them by orthology.
Class: Metabolism > Nucleotide metabolism

Pyrimidine deoxyribonucleotide biosynthesis, UDP => dTTP (module M00938, complete in this genome):
Step 1: UDP => dUDP. dUDP + Thioredoxin disulfide + H2O <=> Thioredoxin + UDP (R02018, EC 1.17.4.1). Catalysed by ribonucleoside-diphosphate reductase alpha chain: nrdE (CPI19_03090); ribonucleoside-diphosphate reductase beta chain: nrdF (CPI19_03100), nrdF (CPI19_08745).
Step 2: dUDP <=> dUTP. ATP + dUDP <=> ADP + dUTP (R02331, EC 2.7.4.6). Catalysed by nucleoside-diphosphate kinase: CPI19_03515.
Step 3: dUTP => dUMP. dUTP + H2O <=> dUMP + Diphosphate (R02100, EC 3.6.1.23). Catalysed by dUTP diphosphatase: CPI19_05435.
Step 4: dUMP => dTMP. dUMP + 5,10-Methylenetetrahydrofolate <=> Dihydrofolate + dTMP (R02101, EC 2.1.1.45). Catalysed by thymidylate synthase: CPI19_08335. Alternatively: 5,10-Methylenetetrahydrofolate + dUMP + NADPH + H+ <=> Tetrahydrofolate + dTMP + NADP+ (R06613, EC 2.1.1.148). Catalysed by thymidylate synthase (FAD): CPI19_05120.
Step 5: dTMP => dTDP. ATP + dTMP <=> ADP + dTDP (R02094, EC 2.7.4.9). Catalysed by dTMP kinase: CPI19_02590.
Step 6: dTDP <=> dTTP. ATP + dTDP <=> ADP + dTTP (R02093, EC 2.7.4.6). Catalysed by nucleoside-diphosphate kinase: CPI19_03515.

Deoxyribonucleotide biosynthesis, ADP/GDP/CDP/UDP => dATP/dGTP/dCTP/dUTP (module M00053, complete in this genome):
Step 1: ADP => dADP. dADP + Thioredoxin disulfide + H2O <=> Thioredoxin + ADP (R02017, EC 1.17.4.1). Catalysed by ribonucleoside-diphosphate reductase alpha chain: nrdE; ribonucleoside-diphosphate reductase beta chain: nrdF.
Step 2: dADP => dATP. ATP + dADP <=> ADP + dATP (R01137, EC 2.7.4.6). Catalysed by nucleoside-diphosphate kinase: CPI19_03515.
Step 3: New starting compound: GDP => dGDP. dGDP + Thioredoxin disulfide + H2O <=> GDP + Thioredoxin (R02019, EC 1.17.4.1). Catalysed by ribonucleoside-diphosphate reductase alpha chain: nrdE; ribonucleoside-diphosphate reductase beta chain: nrdF.
Step 4: dGDP => dGTP. ATP + dGDP <=> ADP + dGTP (R01857, EC 2.7.4.6). Catalysed by nucleoside-diphosphate kinase: CPI19_03515.
Step 5: New starting compound: CDP => dCDP. dCDP + Thioredoxin disulfide + H2O <=> Thioredoxin + CDP (R02024, EC 1.17.4.1). Catalysed by ribonucleoside-diphosphate reductase alpha chain: nrdE; ribonucleoside-diphosphate reductase beta chain: nrdF.
Step 6: dCDP <=> dCTP. ATP + dCDP <=> ADP + dCTP (R02326, EC 2.7.4.6). Catalysed by nucleoside-diphosphate kinase: CPI19_03515.
Step 7: New starting compound: UDP => dUDP. Reaction R02018 (nrdE, nrdF), as in step 1 of module M00938.
Step 8: dUDP <=> dUTP. Reaction R02331 (CPI19_03515), as in step 2 of module M00938.

De novo pyrimidine biosynthesis, glutamine (+ PRPP) => UMP (module M00051, partly present):
Step 1: L-Glutamine => Carbamoyl phosphate. 2 ATP + L-Glutamine + HCO3- + H2O <=> 2 ADP + Orthophosphate + L-Glutamate + Carbamoyl phosphate (R00575, EC 6.3.5.5). Catalysed by carbamoyl-phosphate synthase large subunit: carB (CPI19_05820); carbamoyl-phosphate synthase small subunit: carA (CPI19_05815).
Step 2: Carbamoyl phosphate => N-Carbamoyl-L-aspartate. Carbamoyl phosphate + L-Aspartate <=> Orthophosphate + N-Carbamoyl-L-aspartate (R01397, EC 2.1.3.2). Catalysed by aspartate carbamoyltransferase catalytic subunit: CPI19_05805.
Step 3: N-Carbamoyl-L-aspartate <=> (S)-Dihydroorotate. (S)-Dihydroorotate + H2O <=> N-Carbamoyl-L-aspartate (R01993, EC 3.5.2.3). Catalysed by dihydroorotase: CPI19_05810.
Step 4: (S)-Dihydroorotate <=> Orotate. (S)-Dihydroorotate + Quinone <=> Orotate + Hydroquinone (R01868, EC 1.3.5.2). Catalysed by dihydroorotate dehydrogenase: CPI19_06200.
Step 5: Orotate + 5-Phospho-alpha-D-ribose 1-diphosphate <=> Orotidine 5'-phosphate. Orotidine 5'-phosphate + Diphosphate <=> Orotate + 5-Phospho-alpha-D-ribose 1-diphosphate (R01870, EC 2.4.2.10). Catalysed by orotate phosphoribosyltransferase: CPI19_09435.
Step 6: Orotidine 5'-phosphate => UMP. Orotidine 5'-phosphate <=> UMP + CO2 (R00965, EC 4.1.1.23). Catalysed by orotidine-5'-phosphate decarboxylase: pyrF (CPI19_05825).

Pyrimidine ribonucleotide biosynthesis, UMP => UDP/UTP,CDP/CTP (module M00052, partly present):
Step 1: UMP <=> UDP. ATP + UMP <=> ADP + UDP (R00158, EC 2.7.4.22). Catalysed by uridylate kinase: CPI19_04910.
Step 2: UDP <=> UTP. ATP + UDP <=> ADP + UTP (R00156, EC 2.7.4.6). Catalysed by nucleoside-diphosphate kinase: CPI19_03515.
Step 3: UTP => CTP. Reaction R00571 or R00573. No gene is listed for this step.
Step 4: CTP <=> CDP. ATP + CDP <=> ADP + CTP (R00570, EC 2.7.4.6). Catalysed by nucleoside-diphosphate kinase: CPI19_03515.

Further reactions:
* Uracil => UMP. UMP + Diphosphate <=> Uracil + 5-Phospho-alpha-D-ribose 1-diphosphate (R00966, EC 2.4.2.9). Catalysed by uracil phosphoribosyltransferase: CPI19_02380; pyrimidine operon attenuation protein / uracil phosphoribosyltransferase: pyrR (CPI19_05800).
* UMP => Uridine. UMP + H2O <=> Uridine + Orthophosphate (R00963, EC 3.1.3.5). Catalysed by 5'-nucleotidase: CPI19_03955.
* Uridine => Uracil. Uridine + H2O <=> Uracil + D-Ribose (R01080, EC 3.2.2.3). Catalysed by inosine/uridine nucleosidase: CPI19_08995.
* dUMP => dUDP. ATP + dUMP <=> ADP + dUDP (R02098, EC 2.7.4.9). Catalysed by dTMP kinase: CPI19_02590.
* dUMP => Deoxyuridine. dUMP + H2O <=> Deoxyuridine + Orthophosphate (R02102, EC 3.1.3.5). Catalysed by 5'-nucleotidase: CPI19_03955.
* Deoxyuridine <=> Uracil. Deoxyuridine + Orthophosphate <=> Uracil + 2-Deoxy-D-ribose 1-phosphate (R02484, EC 2.4.2.4). Catalysed by thymidine phosphorylase: CPI19_10070.
* dTMP => Thymidine. dTMP + H2O <=> Thymidine + Orthophosphate (R01569, EC 3.1.3.5). Catalysed by 5'-nucleotidase: CPI19_03955.
* Thymidine <=> Thymine + 2-Deoxy-D-ribose 1-phosphate. Thymidine + Orthophosphate <=> Thymine + 2-Deoxy-D-ribose 1-phosphate (R01570, EC 2.4.2.4). Catalysed by thymidine phosphorylase: CPI19_10070.
* dTTP => dTMP. dTTP + H2O <=> dTMP + Diphosphate (R11323, EC 3.6.1.-). Catalysed by nucleoside triphosphate pyrophosphatase: CPI19_02445.
* UTP => UMP. UTP + H2O <=> UMP + Diphosphate (R00662, EC 3.6.1.-). Catalysed by nucleoside triphosphate pyrophosphatase: CPI19_02445.
* UTP => dUTP. UTP + Formate <=> dUTP + CO2 + H2O (R11635, EC 1.1.98.6). Catalysed by ribonucleoside-triphosphate reductase (formate): CPI19_01710.
* CTP => CMP. CTP + H2O <=> CMP + Diphosphate (R00515, EC 3.6.1.-). Catalysed by nucleoside triphosphate pyrophosphatase: CPI19_02445.
* CMP => Cytidine. CMP + H2O <=> Cytidine + Orthophosphate (R00511, EC 3.1.3.5). Catalysed by 5'-nucleotidase: CPI19_03955.
* CMP <=> CDP. ATP + CMP <=> ADP + CDP (R00512, EC 2.7.4.25). Catalysed by CMP/dCMP kinase: CPI19_06590.
* dCMP => Deoxycytidine. dCMP + H2O <=> Deoxycytidine + Orthophosphate (R01664, EC 3.1.3.5). Catalysed by 5'-nucleotidase: CPI19_03955.
* dCMP <=> dCDP. ATP + dCMP <=> ADP + dCDP (R01665, EC 2.7.4.25). Catalysed by CMP/dCMP kinase: CPI19_06590.
* 2'-Deoxy-5-hydroxymethylcytidine-5'-diphosphate => 2'-Deoxy-5-hydroxymethylcytidine-5'-triphosphate. 2'-Deoxy-5-hydroxymethylcytidine-5'-diphosphate + ATP <=> 2'-Deoxy-5-hydroxymethylcytidine-5'-triphosphate + ADP (R00139, EC 2.7.4.6). Catalysed by nucleoside-diphosphate kinase: CPI19_03515.
* Deoxycytidine => Deoxyuridine. Deoxycytidine + H2O <=> Deoxyuridine + Ammonia (R02485, EC 3.5.4.5). Catalysed by cytidine deaminase: CPI19_10065.
* dCTP => dUTP. dCTP + H2O <=> dUTP + Ammonia (R02325, EC 3.5.4.13). Catalysed by dCTP deaminase: CPI19_09775.
* Cytidine => Uridine. Cytidine + H2O <=> Uridine + Ammonia (R01878, EC 3.5.4.5). Catalysed by cytidine deaminase: CPI19_10065.
* CTP => dCTP. CTP + Formate <=> dCTP + CO2 + H2O (R11636, EC 1.1.98.6). Catalysed by ribonucleoside-triphosphate reductase (formate): CPI19_01710.

Modules complete in this genome:
* Deoxyribonucleotide biosynthesis, ADP/GDP/CDP/UDP => dATP/dGTP/dCTP/dUTP (M00053)
* Pyrimidine deoxyribonucleotide biosynthesis, UDP => dTTP (M00938)
